Model Exported from COBRA Toolbox (emilpaulitz/PCM): MetaCyc:L-histidine biosynthesis
Organism: an organism or community that the file does not name
8 reactions and 6 genes.

1. 1-(5-phospho-D-ribosyl)-ATP:diphosphate phospho-alpha-D-ribosyl-transferase, EC 2.4.2.17
   Diphosphate, Pyrophosphate + 1-(5-Phospho-D-ribosyl)-ATP <=> Adenosine 5-triphosphate + 6 H+, proton + 5-Phosphoribosyl 1-pyrophosphate  (chloroplast)
   Genes: ATBur_0_1G18590 or ATBur_0_1G52120

2. 5-Amino-2-oxopentanoate:2-oxoglutarate aminotransferase, EC 2.6.1.9
   alpha-Ketoglutarate, 2-Oxoglutarate + H+, proton + L-Histidinol phosphate <=> Glutamate + 3-(Imidazol-4-yl)-2-oxopropyl phosphate  (chloroplast)
   Genes: ATBur_0_1G64140

3. L-histidinol-phosphate phosphohydrolase, EC 3.1.3.15
   H2O, water + L-Histidinol phosphate => Orthophosphate + 2 H+, proton + L-histidinol  (chloroplast)

4. D-erythro-1-(Imidazol-4-yl)glycerol 3-phosphate hydro-lyase, EC 4.2.1.19
   D-erythro-1-(Imidazol-4-yl)glycerol 3-phosphate => H2O, water + 3-(Imidazol-4-yl)-2-oxopropyl phosphate  (chloroplast)
   Genes: ATBur_0_3G31670 or ATBur_0_4G22170

5. Phosphoribosyl-ATP pyrophosphohydrolase, EC 3.6.1.31
   H2O, water + 1-(5-Phospho-D-ribosyl)-ATP => Diphosphate, Pyrophosphate + 3 H+, proton + Phosphoribosyl-AMP  (chloroplast)

6. 1-(5-phospho-D-ribosyl)-AMP 1,6-hydrolase, EC 3.5.4.19
   H2O, water + Phosphoribosyl-AMP => 5-(5-Phospho-D-ribosylaminoformimino)-1-(5-phosphoribosyl)-imidazole-4-carboxamide  (chloroplast)

7. N-(5'-phospho-D-ribosylformimino)-5-amino-1- (5''-phospho-D-ribosyl)-4-imidazolecarboxamide ketol-isomerase;, EC 5.3.1.16
   5-(5-Phospho-D-ribosylaminoformimino)-1-(5-phosphoribosyl)-imidazole-4-carboxamide => N-(5'-Phospho-D-1'-ribulosylformimino)-5-amino-1-(5''-phospho-D-ribosyl)-4-imidazolecarboxamide  (chloroplast)

8. 5-[(5-phospho-1-deoxy-D-ribulos-1-ylamino)methylideneamino]-1-(5-phospho-beta-D-ribosyl)imidazole-4-carboxamide D-erythro-1-(imidazol-4-yl)glycerol 3-phosphate-lyase (L-glutamine-hydrolysing; 5-amino-1-(5-phospho-beta-D-ribosyl)imidazole-4-carboxamide-forming), EC 4.3.2.10
   Glutamine + N-(5'-Phospho-D-1'-ribulosylformimino)-5-amino-1-(5''-phospho-D-ribosyl)-4-imidazolecarboxamide => Glutamate + 3 H+, proton + D-erythro-1-(Imidazol-4-yl)glycerol 3-phosphate + 5-amino-1-(5-phospho-D-ribosyl)imidazole-4-carboxamide  (chloroplast)
   Genes: ATBur_0_4G34050